# Cardiolipin Biosynthesis CL(16:0/18:4(6Z,9Z,12Z,15Z)/22:5(4Z,7Z,10Z,13Z,16Z)/18:1(9Z)) (SMP0325882)

Organism: Mus musculus
Category: Metabolite Pathway / Metabolic

## Summary
Cardiolipin (CL) is an important component of the inner mitochondrial membrane where it constitutes about 20% of the total lipid composition. It is essential for the optimal function of numerous enzymes that are involved in mitochondrial energy metabolism (Wikipedia). Cardiolipin biosynthesis occurs mainly in the mitochondria, but there also exists an alternative synthesis route for CDP-diacylglycerol that takes place in the endoplasmic reticulum. This second route may supplement this pathway. All membrane-localized enzymes are coloured dark green in the image. First, dihydroxyacetone phosphate (or glycerone phosphate) from glycolysis is used by the cytosolic enzyme glycerol-3-phosphate dehydrogenase [NAD(+)] to synthesize sn-glycerol 3-phosphate. Second, the mitochondrial outer membrane enzyme glycerol-3-phosphate acyltransferase esterifies an acyl-group to the sn-1 position of sn-glycerol 3-phosphate to form 1-acyl-sn-glycerol 3-phosphate (lysophosphatidic acid or LPA). Third, the enzyme 1-acyl-sn-glycerol-3-phosphate acyltransferase converts LPA into phosphatidic acid (PA or 1,2-diacyl-sn-glycerol 3-phosphate) by esterifying an acyl-group to the sn-2 position of the glycerol backbone. PA is then transferred to the inner mitochondrial membrane to continue cardiolipin synthesis. Fourth, magnesium-dependent phosphatidate cytidylyltransferase catalyzes the conversion of PA into CDP-diacylglycerol. Fifth, CDP-diacylglycerol--glycerol-3-phosphate 3-phosphatidyltransferase synthesizes phosphatidylglycerophosphate (PGP). Sixth, phosphatidylglycerophosphatase and protein-tyrosine phosphatase dephosphorylates PGP to form phosphatidylglycerol (PG). Last, cardiolipin synthase catalyzes the synthesis of cardiolipin by transferring a phosphatidyl group from a second CDP-diacylglycerol to PG. It requires a divalent metal cation cofactor.

## References
PMID 3027100, PMID 3755721, PMID 3015943, PMID 1721057, PMID 16682971, PMID 16141072